One subsystem of AGORA2 Staphylococcus aureus subsp aureus CIG1233, a genome-scale metabolic model of Staphylococcus aureus subsp aureus CIG1233, version 2.01: 22 reactions and 23 genes.

1. aconitase (half-reaction A, Citrate hydro-lyase), EC 4.2.1.3
   Citrate <=> cis-Aconitate + Water  (cytosol)
   Genes: DH53_RS13610 and unknown gene

2. aconitase (half-reaction B, Isocitrate hydro-lyase), EC 4.2.1.3
   cis-Aconitate + Water <=> Isocitrate  (cytosol)
   Genes: unknown gene and DH53_RS13610

3. isocitrate dehydrogenase NAD irreversible
   Isocitrate + Nicotinamide adenine dinucleotide => 2-Oxoglutarate + Carbon dioxide + Nicotinamide adenine dinucleotide - reduced  (cytosol)

4. 2-oxoglutarate synthase (rev), EC 1.2.7.3
   Carbon dioxide + Reduced ferredoxin + Succinyl-CoA <=> 2-Oxoglutarate + Coenzyme A + Oxidized ferredoxin + proton  (cytosol)
   Genes: DH53_RS13130 or DH53_RS13135

5. 2-oxoglutarate dehydrogenase, EC 1.2.4.2
   2-Oxoglutarate + proton + Thiamine diphosphate => 3-Carboxy-1-hydroxypropyl-ThPP + Carbon dioxide  (cytosol)
   Genes: 931447.3.1976_12.peg or 931447.3.1977_11.peg

6. 3-Carboxy-1-hydroxypropyl-ThPP:lipoamide, EC 1.2.4.2
   3-Carboxy-1-hydroxypropyl-ThPP + lipoamide <=> S-Succinyldihydrolipoamide + Thiamine diphosphate  (cytosol)
   Genes: 931447.3.1976_12.peg or 931447.3.1977_11.peg

7. Isocitrate Dehydrogenase (NADP), EC 1.1.1.42
   Isocitrate + Nicotinamide adenine dinucleotide phosphate => 2-Oxoglutarate + Carbon dioxide + Nicotinamide adenine dinucleotide phosphate - reduced  (cytosol)
   Genes: 931447.3.2329_7.peg

8. Oxaloacetate synthase, reversible, EC 2.3.3.1, 2.3.3.3, 4.1.3.7
   Citrate + Coenzyme A + proton <=> Acetyl-CoA + Water + Oxaloacetate  (cytosol)
   Genes: 931447.3.2330.peg

9. Malate Dehydrogenase, EC 1.1.1.299, 1.1.1.37
   L-malate + Nicotinamide adenine dinucleotide <=> proton + Nicotinamide adenine dinucleotide - reduced + Oxaloacetate  (cytosol)
   Genes: 931447.3.429_38.peg or 931447.3.821_38.peg

10. phosphoenolpyruvate carboxykinase, EC 4.1.1.49
   ATP + Oxaloacetate => ADP + Carbon dioxide + Phosphoenolpyruvate  (cytosol)
   Genes: 931447.3.2426_20.peg

11. succinate dehyrdogenase, EC 1.3.99.1
   Flavin adenine dinucleotide reduced + Ubiquinone-8 <=> Flavin adenine dinucleotide oxidized + Ubiquinol-8  (cytosol)
   Genes: (DH53_RS12395 and DH53_RS12400) or DH53_RS12390

12. fumarate reductase, EC 1.3.99.1
   Fumarate + Ubiquinol-8 => Ubiquinone-8 + Succinate  (cytosol)

13. succinate dehydrogenase, EC 1.3.5.2
   Flavin adenine dinucleotide oxidized + Succinate <=> Flavin adenine dinucleotide reduced + Fumarate  (cytosol)
   Genes: DH53_RS12395 and DH53_RS12400 and DH53_RS12390

14. Fumarase, EC 4.2.1.2
   Fumarate + Water <=> L-malate  (cytosol)
   Genes: 931447.3.2493_36.peg

15. (S)-Malate:FAD oxidoreductase, irreversible
   Flavin adenine dinucleotide oxidized + L-malate => Flavin adenine dinucleotide reduced + Oxaloacetate  (cytosol)
   Genes: DH53_RS05955 or DH53_RS04720

16. Malate dehydrogenase (ubiquinone 8 as acceptor), EC 1.1.5.4
   L-malate + Ubiquinone-8 => Oxaloacetate + Ubiquinol-8  (cytosol)
   Genes: 931447.3.201_40.peg

17. Malate dehydrogenase (menaquinone 8 as acceptor), EC 1.1.5.4
   L-malate + Menaquinone 8 => Menaquinol 8 + Oxaloacetate  (cytosol)
   Genes: 931447.3.201_40.peg

18. malic enzyme (NAD), EC 1.1.1.38
   L-malate + Nicotinamide adenine dinucleotide => Carbon dioxide + Nicotinamide adenine dinucleotide - reduced + Pyruvate  (cytosol)
   Genes: DH53_RS10900

19. succinate dehydrogenase (irreversible), EC 1.3.5.2
   Ubiquinone-8 + Succinate => Fumarate + Ubiquinol-8  (cytosol)
   Genes: 931447.3.1677_32.peg or 931447.3.1678_27.peg or 931447.3.1679_28.peg

20. succinate dehydrogenase (irreversible) (menaquinone8)
   Menaquinone 8 + Succinate => Fumarate + Menaquinol 8  (cytosol)
   Genes: 931447.3.1677_32.peg or 931447.3.1678_27.peg or 931447.3.1679_28.peg

21. succinyl-CoA synthetase (ADP-forming), EC 6.2.1.5
   ATP + Coenzyme A + Succinate <=> ADP + hydrogenphosphate + Succinyl-CoA  (cytosol)
   Genes: 931447.3.1777_21.peg or 931447.3.1778_20.peg

22. succinyl-CoA:enzyme N6-(dihydrolipoyl)lysine S-succinyltransferase, irreversible
   dihydrolipoamide + Succinyl-CoA => S-Succinyldihydrolipoamide + Coenzyme A  (cytosol)
   Genes: 931447.3.1976_12.peg or 931447.3.1977_11.peg

Subsystem: Citric acid cycle